Folate metabolism in Lactobacillus coryniformis subsp. coryniformis CECT 5711
Subsystem of AGORA 1.03 Lactobacillus coryniformis subsp. coryniformis CECT 5711, a genome-scale metabolic model of Lactobacillus coryniformis subsp. coryniformis CECT 5711. It holds 23 reactions and 19 genes.

1. 4-amino-4-deoxychorismate synthase, EC 2.6.1.85
   chorismate + L-glutamine => 4-amino-4-deoxychorismate + L-glutamate(1-)  (cytosol)
   Genes: g.25201.CDS.538 or g.25201.CDS.538

2. dihydrofolate synthase, EC 6.3.2.12, 6.3.2.17
   ATP + Dihydropteroate + L-glutamate(1-) => ADP + 7,8-Dihydrofolate + H+ + phosphate  (cytosol)
   Genes: (g.25201.CDS.2412 or g.25201.CDS.1325) and (g.25201.CDS.2412 or g.25201.CDS.1325)

3. dihydrofolate reductase
   7,8-Dihydrofolate + NADP+ <=> Folate + NADPH  (cytosol)
   Genes: g.25201.CDS.2336 or g.25201.CDS.58 or g.25201.CDS.688

4. Dihydrofolate Reductase, EC 1.5.1.3
   7,8-Dihydrofolate + H+ + NADPH <=> NADP+ + 5,6,7,8-Tetrahydrofolate  (cytosol)
   Genes: g.25201.CDS.2336 or g.25201.CDS.688 or g.25201.CDS.58

5. TetrahydrofolateL-glutamate gamma-ligase (ADP-forming), EC 6.3.2.17
   ATP + L-glutamate(1-) + 5,6,7,8-Tetrahydrofolate => ADP + H+ + phosphate + Tetrahydrofolyl-[Glu](2)  (cytosol)
   Genes: (g.25201.CDS.1325 or g.25201.CDS.2412) and (g.25201.CDS.2412 or g.25201.CDS.1325)

6. Formate-Tetrahydrofolate Ligase
   ATP + Formate + 5,6,7,8-Tetrahydrofolate => 10-Formyltetrahydrofolate + ADP + phosphate  (cytosol)
   Genes: g.25201.CDS.1873

7. Folylpolyglutamate Synthetase (10Fthf)
   10-Formyltetrahydrofolate + ATP + 4 L-glutamate(1-) => 10-formyltetrahydrofolate-[Glu](5) + ADP + 3 H2O + H+ + phosphate  (cytosol)
   Genes: (g.25201.CDS.1325 or g.25201.CDS.2412) and (g.25201.CDS.1325 or g.25201.CDS.2412)

8. Methenyltetrahydrofolate Cyclohydrolase, EC 1.5.1.15, 3.5.4.9
   H2O + 5,10-Methenyltetrahydrofolate <=> 10-Formyltetrahydrofolate + H+  (cytosol)
   Genes: g.25201.CDS.1873 or ((g.25201.CDS.924 or g.25201.CDS.769) and (g.25201.CDS.769 or g.25201.CDS.924))

9. Glutamate formiminotransferase (EC 2.1.2.5) @ Glutamate formyltransferase
   5-Formiminotetrahydrofolate + L-glutamate(1-) <=> N-Formimidoyl-L-glutamate + H+ + 5,6,7,8-Tetrahydrofolate  (cytosol)
   Genes: g.25201.CDS.757

10. Glycine Cleavage System, EC 1.4.4.2, 1.8.1.4, 2.1.2.10
   Glycine + NAD+ + 5,6,7,8-Tetrahydrofolate => CO2 + 5,10-Methylenetetrahydrofolate + NADH + Ammonium  (cytosol)
   Genes: g.25201.CDS.1442

11. methylenetetrahydrofolate reductase NADPH2
   5-Methyltetrahydrofolate + NADP+ <=> 2 H+ + 5,10-Methylenetetrahydrofolate + NADPH  (cytosol)
   Genes: g.25201.CDS.1823

12. Methylenetetrahydrofolate Dehydrogenase (NADP), EC 1.5.1.5
   5,10-Methylenetetrahydrofolate + NADP+ <=> 5,10-Methenyltetrahydrofolate + NADPH  (cytosol)
   Genes: (g.25201.CDS.924 or g.25201.CDS.769) and (g.25201.CDS.769 or g.25201.CDS.924)

13. aminomethyltransferase
   5-formyltetrahydrofolate(2-) + H+ <=> H2O + 5,10-Methenyltetrahydrofolate  (cytosol)
   Genes: g.25201.CDS.1442

14. 5-Methyltetrahydrofolate:NAD+ Oxidoreductase / Ec:1.5.1.20
   5-Methyltetrahydrofolate + NAD+ <=> 2 H+ + 5,10-Methylenetetrahydrofolate + NADH  (cytosol)
   Genes: g.25201.CDS.1823

15. dihydroneopterin aldolase
   Dihydroneopterin => 2-Amino-4-hydroxy-6-hydroxymethyl-7,8-dihydropteridine + glycolaldehyde  (cytosol)
   Genes: g.25201.CDS.1549

16. dihydropteroate synthase
   2-Amino-4-hydroxy-6-hydroxymethyl-7,8-dihydropteridine + 4-Aminobenzoate => Dihydropteroate + H2O  (cytosol)
   Genes: g.25201.CDS.1808

17. 2-amino-4-hydroxy-6-hydroxymethyldihydropteridine diphosphokinase
   2-Amino-4-hydroxy-6-hydroxymethyl-7,8-dihydropteridine + ATP => 2-Amino-4-hydroxy-6-hydroxymethyl-7,8-dihydropteridine diphosphate + AMP + H+  (cytosol)
   Genes: g.25201.CDS.1062

18. dihydropteroate synthase, EC 2.5.1.15
   2-Amino-4-hydroxy-6-hydroxymethyl-7,8-dihydropteridine diphosphate + 4-Aminobenzoate => Dihydropteroate + Diphosphate  (cytosol)
   Genes: g.25201.CDS.1808

19. 5-Formethyltetrahydrofolate Cyclo-Ligase, EC 6.3.3.2
   5-formyltetrahydrofolate(2-) + ATP => ADP + 5,10-Methenyltetrahydrofolate + phosphate  (cytosol)
   Genes: g.25201.CDS.233

20. GTP 7, 8-8, 9-Dihydrolase, EC 3.5.4.16
   GTP + H2O => Formamidopyrimidine nucleoside triphosphate  (cytosol)
   Genes: g.25201.CDS.1774 or (g.25201.CDS.337 or g.25201.CDS.2431)

21. Formamidopyrimidine Nucleoside Triphosphate 7, 8-8, 9-Dihydrolase, EC 3.5.4.16
   Formamidopyrimidine nucleoside triphosphate + H2O => 2,5-Diaminopyrimidine nucleoside triphosphate + Formate + H+  (cytosol)
   Genes: g.25201.CDS.1774 or (g.25201.CDS.2431 or g.25201.CDS.337)

22. GTP 7, 8-8, 9-Dihydrolase, EC 3.5.4.16
   2,5-Diaminopyrimidine nucleoside triphosphate => 2,5-Diamino-6-(5-triphosphoryl-3,4-trihydroxy-2-oxopentyl)- amino-4-oxopyrimidine  (cytosol)
   Genes: g.25201.CDS.1774 or (g.25201.CDS.337 or g.25201.CDS.2431)

23. 2-Amino-4-Hydroxy-6- (Erythro-1, 2, 3-Trihydroxypropyl) Dihydropteridine Triphosphate 7, 8-8, 9-Dihydrolase, EC 3.5.4.16
   7,8-dihydroneopterin 3-triphosphate(4-) + H2O => 2,5-Diamino-6-(5-triphosphoryl-3,4-trihydroxy-2-oxopentyl)- amino-4-oxopyrimidine  (cytosol)
   Genes: g.25201.CDS.1774 or (g.25201.CDS.337 or g.25201.CDS.2431)

Genes: g.25201.CDS.538, g.25201.CDS.2336, g.25201.CDS.58, g.25201.CDS.688, g.25201.CDS.2412, g.25201.CDS.1325, g.25201.CDS.1549, g.25201.CDS.1808, g.25201.CDS.1442, g.25201.CDS.233, g.25201.CDS.1873, g.25201.CDS.757, g.25201.CDS.1062, g.25201.CDS.1823, g.25201.CDS.924, g.25201.CDS.769, g.25201.CDS.1774, g.25201.CDS.337, g.25201.CDS.2431